One subsystem of AGORA2 Bacillus cereus biovar anthracis str CI, a genome-scale metabolic model of Bacillus cereus biovar anthracis str CI, version 2.01: 4 reactions and 5 genes.

- 1,2-Dehydroreticulinium + NADPH ⇌ NADP+ + (R)-Reticuline in the cytosol. (R)-reticuline:NADP+ oxidoreductase, encoded by BACI_RS12680.
- S-Adenosyl-L-methionine + Phospholipid olefinic fatty acid ⇌ S-Adenosyl-L-homocysteine + H+ + Phospholipid methylene fatty acid in the cytosol. S-Adenosyl-L-methionine:unsaturated-phospholipid methyltransferase, encoded by BACI_RS07815 or WP_001187667.1.
- Avermectin B2a aglycone + S-Adenosyl-L-methionine ⇌ S-Adenosyl-L-homocysteine + Avermectin A2a aglycone + H+ in the cytosol. S-Adenosyl-L-methionine: Avermectin B2a aglycone methyltransferase, encoded by BACI_RS06285 or WP_000444380.1.
- S-Adenosyl-L-methionine + Epinorgalanthamine ⇌ S-Adenosyl-L-homocysteine + Galanthamine + H+ in the cytosol. S-adenosyl-L-homocysteine:Norgalanthamine N-methyltransferase, encoded by BACI_RS06285 or WP_000444380.1.

Genes: BACI_RS12680, BACI_RS07815, WP_001187667.1, BACI_RS06285, WP_000444380.1

Subsystem: Isoquinoline alkaloid biosynthesis